Arginine and proline metabolism in Candidatus Portiera aleyrodidarum BT-QVLC
Subsystem of Path2Models BMID000000142331, a genome-scale metabolic model of Candidatus Portiera aleyrodidarum BT-QVLC. It holds 3 reactions and 3 genes.
The model assigns no subsystems; reactions are grouped by the KEGG pathway of their KEGG reaction, so a group may be only a fragment of its pathway. Arrows are two-way because the pipeline did not curate directions.

1. L-Citrulline:L-aspartate ligase (AMP-forming) (MNXR783_i), EC 6.3.4.5
   H(+) + diphosphate(3-) + AMP + (N(omega)-L-arginino)succinate(1-) ⇌ L-citrulline zwitterion + ATP + L-aspartate(1-)  (intracellular)
   Genes: C548_236

2. Carbamoyl-phosphate:L-ornithine carbamoyltransferase (MNXR3940_i), EC 2.1.3.3
   H(+) + L-citrulline zwitterion + phosphate ⇌ L-ornithinium(1+) + carbamoyl phosphate(2-)  (intracellular)
   Genes: C548_030

3. N2-Acetyl-L-ornithine:2-oxoglutarate aminotransferase (MNXR30610_i), EC 2.6.1.11
   2-oxoglutarate + N(2)-acetyl-L-ornithine zwitterion ⇌ 2-acetamido-5-oxopentanoate + L-glutamate  (intracellular)
   Genes: C548_232

Genes: C548_236, C548_030, C548_232